Lactobacillus delbrueckii subsp. lactis DSM 20072 strain DSM 20072 (Tjmoutinho/Lactobacillus): Alanine, aspartate and glutamate metabolism
Organism: Lactobacillus delbrueckii subsp. lactis DSM 20072
10 reactions and 12 genes.
The model file names no subsystems; reactions are grouped by the subsystem or pathway that their identifiers have in BiGG, VMH, KEGG or MetaCyc, so a group may be only a fragment of its pathway.

reaction | equation | compartment | EC | gene rule | PMID
Succinate-semialdehyde:NADP+ oxidoreductase | H2O + NADP + 4-Oxobutanoate => NADPH + Succinate + 2 H+ | cytosol | 1.2.1.16, 1.2.1.79 | 888027_._7_._peg_._1813 or 888027_._7_._peg_._27 | -
N-Acetyl-L-aspartate amidohydrolase | H2O + N-Acetyl-L-aspartate <=> Acetate + L-Aspartate | cytosol | 3.5.1.15 | 888027_._7_._peg_._1583 | -
L-aspartate:L-glutamine amido-ligase (AMP-forming) | H2O + ATP + L-Aspartate + L-Glutamine => PPi + AMP + L-Glutamate + 2 H+ + L-Asparagine | cytosol | 6.3.5.4 | 888027_._7_._peg_._984 | -
L-Glutamate:ammonia ligase (ADP-forming) | ATP + NH3 + L-Glutamate => ADP + Phosphate + L-Glutamine + H+ | cytosol | 6.3.1.2 | 888027_._7_._peg_._300 or 888027_._7_._peg_._388 or 888027_._7_._peg_._477 | -
L-Aspartate:ammonia ligase (AMP-forming) | ATP + NH3 + L-Aspartate => PPi + AMP + 2 H+ + L-Asparagine | cytosol | 6.3.1.1, 6.3.5.4 | 888027_._7_._peg_._755 | -
L-Citrulline:L-aspartate ligase (AMP-forming) | ATP + L-Aspartate + Citrulline <=> PPi + AMP + 2 H+ + L-Argininosuccinate | cytosol | 6.3.4.5 | 888027_._7_._peg_._1038 | -
2-(Nomega-L-arginino)succinate arginine-lyase (fumarate-forming) | L-Argininosuccinate <=> L-Arginine + Fumarate | cytosol | 4.3.2.1 | 888027_._7_._peg_._1037 | -
L-Aspartate ammonia-lyase | L-Aspartate <=> NH3 + Fumarate | cytosol | 3.5.1.38, 4.3.1.1 | 888027_._7_._peg_._1695 | -
Succinate-semialdehyde:NAD+ oxidoreductase | H2O + NAD + 4-Oxobutanoate => NADH + Succinate + 2 H+ | cytosol | 1.2.1.16, 1.2.1.24 | 888027_._7_._peg_._1813 or 888027_._7_._peg_._27 | -
Carbon-dioxide:ammonia ligase (ADP-forming,carbamate-phosphorylating) | H2O + 2 ATP + CO2 + NH3 <=> 2 ADP + Phosphate + 3 H+ + Carbamoylphosphate | cytosol | 6.3.4.16, 6.3.4.16- | 888027_._7_._peg_._1551 | -